One subsystem of 2702.495 (emmamglass/bacterialvaginosis_interactions), a genome-scale metabolic model of Gardnerella vaginalis: 34 reactions and 6 genes.
The model file names no subsystems; reactions are grouped by the subsystem or pathway that their identifiers have in BiGG, VMH, KEGG or MetaCyc, so a group may be only a fragment of its pathway.
The model names genes by KEGG entries, such as gva:HMPREF0424_0812. These are probably homologs, not this organism's own genes.

- Palmitate + ATP + CoA → Palmitoyl-CoA + PPi + AMP + H+ in the cytosol. Acyl-Coenzyme A Ligase (EC 6.2.1.3), encoded by gva:HMPREF0424_0812 or gva:HMPREF0424_0949 or gva:HMPREF0424_0860.
- CoA + H+ + hexadecanoyl-acp ⇌ Palmitoyl-CoA + ACP in the cytosol. [Acyl-Carrier-Protein] Acetyltransferase, no gene assigned.
- Myristoyl-ACP + Malonyl-acyl-carrierprotein- ⇌ 3-oxohexadecanoyl-acp + CO2 + ACP in the cytosol. 3-oxoacyl-[acyl-carrier-protein] synthase (EC 2.3.1.179, 2.3.1.180, 2.3.1.41), encoded by gva:HMPREF0424_1197.
- R-3-hydroxypalmitoyl-acyl-carrierprotein- + NADP + 2 H+ ⇌ NADPH + 3-oxohexadecanoyl-acp in the cytosol. (3R)-3-Hydroxypalmitoyl-[acyl-carrier-protein]:NADP+ oxidoreductase (EC 1.1.1.100, 2.3.1.85, 2.3.1.86), encoded by gva:HMPREF0424_1197.
- Acetyl-ACP + Malonyl-acyl-carrierprotein- ⇌ Acetoacetyl-ACP + CO2 + ACP in the cytosol. Acetoacetyl-[Acyl-Carrier Protein] Synthase (EC 2.3.1.179, 2.3.1.180, 2.3.1.41), encoded by gva:HMPREF0424_1197.
- (R)-3-Hydroxybutanoyl-[acyl-carrier protein] + NADP ⇌ NADPH + Acetoacetyl-ACP in the cytosol. (3R)-3-Hydroxybutanoyl-[acyl-carrier protein]:NADP+ oxidoreductase (EC 1.1.1.100, 2.3.1.85, 2.3.1.86), encoded by gva:HMPREF0424_1197.
- hexadecanoyl-acp + H+ + Malonyl-acyl-carrierprotein- ⇌ 3-Oxostearoyl-[acp] + CO2 + ACP in the cytosol. 3-Oxoacyl-[Acyl-Carrier-Protein] Synthase Homolog (EC 2.3.1.-, 2.3.1.179, 2.3.1.41), encoded by gva:HMPREF0424_1197.
- Dodecanoyl-ACP + Malonyl-acyl-carrierprotein- ⇌ CO2 + 3-oxotetradecanoyl-acp + ACP in the cytosol. Beta-Ketoacyl-Acp Synthetase (EC 2.3.1.179, 2.3.1.180, 2.3.1.41), encoded by gva:HMPREF0424_1197.
- HMA + NADP ⇌ 3-oxotetradecanoyl-acp + NADPH in the cytosol. 3-Oxo-Meristoyl-[Acyl-Carrier Protein] Reductase (EC 1.1.1.100, 2.3.1.85, 2.3.1.86), encoded by gva:HMPREF0424_1197.
- Decanoyl-ACP + Malonyl-acyl-carrierprotein- ⇌ CO2 + 3-oxododecanoyl-acp + ACP in the cytosol. 3-oxo-dodecanoyl-[acyl-carrier protein] synthase (EC 2.3.1.179, 2.3.1.180, 2.3.1.41), encoded by gva:HMPREF0424_1197.
- D-3-Hydroxydodecanoyl-[acp] + NADP ⇌ 3-oxododecanoyl-acp + NADPH in the cytosol. 3-Oxo-Dodecanoyl-[Acyl-Carrier Protein] Reductase (EC 1.1.1.100, 2.3.1.85, 2.3.1.86), encoded by gva:HMPREF0424_1197.
- H+ + Malonyl-CoA + ACP ⇌ CoA + Malonyl-acyl-carrierprotein- in the cytosol. FabD (EC 2.3.1.39, 2.3.1.85, 2.3.1.86), encoded by gva:HMPREF0424_1197.
- Octanoyl-ACP + Malonyl-acyl-carrierprotein- ⇌ 3-oxodecanoyl-acp + CO2 + ACP in the cytosol. 3-oxo-decanoyl-[acyl-carrier protein] synthase (EC 2.3.1.179, 2.3.1.180, 2.3.1.41), encoded by gva:HMPREF0424_1197.
- (R)-3-Hydroxydecanoyl-[acyl-carrier protein] + NADP ⇌ NADPH + H+ + 3-oxodecanoyl-acp in the cytosol. (3R)-3-Hydroxydecanoyl-[acyl-carrier-protein]:NADP+ oxidoreductase (EC 1.1.1.100, 2.3.1.85, 2.3.1.86), encoded by gva:HMPREF0424_1197.
- Acetyl-CoA + ACP ⇌ CoA + Acetyl-ACP in the cytosol. 3-oxoacyl-[acyl-carrier-protein] synthase III, beta-ketoacyl-ACP synthase III / 3-ketoacyl-acyl carrier protein synthase III (KAS III) (EC 2.3.1.179, 2.3.1.180, 2.3.1.38), encoded by gva:HMPREF0424_1197.
- Butyryl-ACP + Malonyl-acyl-carrierprotein- ⇌ 3-Oxohexanoyl-[acp] + CO2 + ACP in the cytosol. 3-oxo-hexanoyl-[acyl-carrier protein] synthase (EC 2.3.1.179, 2.3.1.180, 2.3.1.41), encoded by gva:HMPREF0424_1197.
- NADP + D-3-Hydroxyhexanoyl-[acp] ⇌ NADPH + 3-Oxohexanoyl-[acp] in the cytosol. 3-Hydroxyhexanoyl-[Acyl-Carrier Protein] Reductase (EC 1.1.1.100, 2.3.1.85, 2.3.1.86), encoded by gva:HMPREF0424_1197.
- H+ + Hexanoyl-ACP + Malonyl-acyl-carrierprotein- ⇌ CO2 + 3-oxooctanoyl-acp + ACP in the cytosol. 3-oxo-octanoyl-[acyl-carrier protein] synthase (EC 2.3.1.179, 2.3.1.180, 2.3.1.41), encoded by gva:HMPREF0424_1197.
- (R)-3-Hydroxyoctanoyl-[acyl-carrier protein] + NADP ⇌ 3-oxooctanoyl-acp + NADPH + H+ in the cytosol. (3R)-3-Hydroxyoctanoyl-[acyl-carrier-protein]:NADP+ oxidoreductase (EC 1.1.1.100, 2.3.1.85, 2.3.1.86), encoded by gva:HMPREF0424_1197.
- ATP + Acetyl-CoA + H2CO3 → Malonyl-CoA + ADP + Phosphate + H+ in the cytosol. ACCOACr (EC 6.4.1.2), encoded by gva:HMPREF0424_1199.
- Dodecanoyl-ACP + NAD ⇌ (2E)-Dodecenoyl-[acp] + NADH + 2 H+ in the cytosol. Trans Dodec-2-Enoyl-[Acp] Reductase (EC 1.3.1.9, 2.3.1.86), encoded by gva:HMPREF0424_1197 or scg:SCI_0318.
- D-3-Hydroxydodecanoyl-[acp] ⇌ H2O + (2E)-Dodecenoyl-[acp] in the cytosol. Fatty-Acid Synthase (EC 2.3.1.85, 2.3.1.86, 4.2.1.58), encoded by gva:HMPREF0424_1197.
- Decanoyl-ACP + NAD ⇌ (2E)-Decenoyl-[acp] + NADH + 2 H+ in the cytosol. 2enoyl-acp reductase (c10:0) (EC 1.3.1.9, 2.3.1.86), encoded by gva:HMPREF0424_1197 or scg:SCI_0318.
- (R)-3-Hydroxydecanoyl-[acyl-carrier protein] ⇌ H2O + H+ + (2E)-Decenoyl-[acp] in the cytosol. Fatty-Acid Synthase (EC 2.3.1.85, 2.3.1.86, 4.2.1.58), encoded by gva:HMPREF0424_1197.
- (R)-3-Hydroxyoctanoyl-[acyl-carrier protein] ⇌ (2E)-Octenoyl-[acp] + H2O in the cytosol. Fatty-Acid Synthase (EC 2.3.1.85, 2.3.1.86, 4.2.1.58), encoded by gva:HMPREF0424_1197.
- Octanoyl-ACP + NAD ⇌ NADH + H+ + (2E)-Octenoyl-[acp] in the cytosol. Trans Oct-2-Enoyl-[Acp] Reductase (EC 1.3.1.9, 2.3.1.86), encoded by gva:HMPREF0424_1197 or scg:SCI_0318.
- HMA ⇌ (2E)-Tetradecenoyl-[acp] + H2O in the cytosol. Fatty-Acid Synthase (EC 2.3.1.85, 2.3.1.86, 4.2.1.59), encoded by gva:HMPREF0424_1197.
- NAD + Myristoyl-ACP ⇌ NADH + 2 H+ + (2E)-Tetradecenoyl-[acp] in the cytosol. C-acyltransferase(decarboxylating, oxoacyl- and enoyl-reducing) (EC 1.3.1.9, 2.3.1.86), encoded by gva:HMPREF0424_1197 or scg:SCI_0318.
- NAD + hexadecanoyl-acp ⇌ (2E)-Hexadecenoyl-[acp] + NADH + H+ in the cytosol. 2enoyl-acp reductase (c16:0) (EC 1.3.1.9, 2.3.1.86), encoded by gva:HMPREF0424_1197 or scg:SCI_0318.
- 2 H+ + R-3-hydroxypalmitoyl-acyl-carrierprotein- ⇌ H2O + (2E)-Hexadecenoyl-[acp] in the cytosol. Fatty-Acid Synthase (EC 2.3.1.85, 2.3.1.86, 4.2.1.61), encoded by gva:HMPREF0424_1197.
- Hexanoyl-ACP + NAD ⇌ (2E)-Hexenoyl-[acp] + NADH + H+ in the cytosol. Trans Hex-2-Enoyl-[Acp]-Reductase (EC 1.3.1.9, 2.3.1.86), encoded by gva:HMPREF0424_1197 or scg:SCI_0318.
- D-3-Hydroxyhexanoyl-[acp] ⇌ H2O + (2E)-Hexenoyl-[acp] in the cytosol. Fatty-Acid Synthase (EC 2.3.1.85, 2.3.1.86, 4.2.1.58), encoded by gva:HMPREF0424_1197.
- Butyryl-ACP + NAD ⇌ But-2-enoyl-[acyl-carrier protein] + NADH + 2 H+ in the cytosol. 2enoyl-acp reductase (c4:0) (EC 1.3.1.9, 2.3.1.86), encoded by gva:HMPREF0424_1197 or scg:SCI_0318.
- (R)-3-Hydroxybutanoyl-[acyl-carrier protein] ⇌ H2O + But-2-enoyl-[acyl-carrier protein] in the cytosol. Crotonoyl-[Acyl-Carrier-Protein] Hydratase (EC 4.2.1.58), encoded by gva:HMPREF0424_1197.

Subsystem: Fatty acid biosynthesis